AGORA 1.03 Pseudomonas putida F1: genome-scale metabolic model of Pseudomonas putida F1
AGORA reconstructs the metabolism of human gut microbes semi-automatically (Magnusdottir et al. 2017, PMID 27893703).

The model has 1718 reactions, 1422 metabolites and 1288 genes. Metabolites by compartment: cytosol 1251, extracellular space 171.

Subsystems (reactions, genes):
- Transport, extracellular: 205, 205
- Glycerophospholipid metabolism: 181, 25
- Exchange/demand reaction: 180, 107
- Fatty acid synthesis: 147, 37
- Nucleotide interconversion: 69, 44
- Valine, leucine, and isoleucine metabolism: 49, 50
- Arginine and proline metabolism: 43, 58
- Vitamin B12 metabolism: 37, 37
- Cell wall biosynthesis: 37, 25
- Glycolysis/gluconeogenesis: 31, 49
- Lipopolysaccharide biosynthesis: 30, 22
- Methionine and cysteine metabolism: 29, 42
- Folate metabolism: 28, 27
- Citric acid cycle: 26, 33
- Pentose phosphate pathway: 26, 31
- Lysine metabolism: 25, 18
- Ubiquinone and other terpenoid-quinone biosynthesis: 23, 15
- Phenylalanine metabolism: 23, 41
- Glycine, serine, alanine, and threonine metabolism: 23, 50
- NAD metabolism: 20, 20
- Histidine metabolism: 20, 32
- Pyruvate metabolism: 19, 29
- Peptide metabolism: 18, 5
- Reactions with no subsystem: 18, 35
- Pyrimidine catabolism: 18, 13
- Glyoxylate and dicarboxylate metabolism: 18, 30
- Biotin metabolism: 17, 14
- Vitamin B2 metabolism: 17, 23
- Propanoate metabolism: 16, 27
- Tyrosine metabolism: 14, 27
- Butanoate metabolism: 14, 21
- Vitamin B6 metabolism: 14, 21
- Terpenoid backbone biosynthesis: 14, 9
- CoA synthesis: 12, 13
- Tryptophan metabolism: 12, 16
- Purine catabolism: 12, 14
- Purine synthesis: 12, 12
- Fructose and mannose metabolism: 12, 12
- Pyrimidine synthesis: 12, 19
- Pentose and glucuronate interconversions: 11, 17
- Glutamate metabolism: 11, 12
- Benzoate degradation: 10, 15
- Fatty acid oxidation: 10, 15
- Thiamine metabolism: 10, 7
- Alanine and aspartate metabolism: 10, 18
- Starch and sucrose metabolism: 10, 7
- Glutathione metabolism: 9, 12
- Aminosugar metabolism: 9, 12
- Nitrogen metabolism: 9, 7
- Heme synthesis: 9, 10
- Sulfur metabolism: 8, 12
- Urea cycle: 6, 11
- beta-Alanine metabolism: 5, 18
- Oxidative phosphorylation: 5, 16
- Cholesterol metabolism: 5, 4
- Unassigned: 5, 7
- Nucleotide salvage pathway: 4, 4
- Ascorbate and aldarate metabolism: 4, 5
- Tetrahydrobiopterin metabolism: 4, 5
- Galactose metabolism: 3, 5
- Methane metabolism: 3, 2
- Miscellaneous: 3, 5
- Naphthalene degradation: 3, 1
- Inositol phosphate metabolism: 3, 1
- ROS detoxification: 3, 10
- Polycyclic aromatic hydrocarbon degradation: 2, 1
- Aminobenzoate degradation: 2, 2
- Vitamin A metabolism: 2, 7
- Nucleotide sugar metabolism: 2, 3
- tRNA Charging: 2, 2
- Others: 2, 3
- Bile acid synthesis: 2, 8
- Selenoamino acid metabolism: 2, 4
- Phosphonate and phosphinate metabolism: 1, 1
- Vitamin C metabolism: 1, 1
- Squalene and cholesterol synthesis: 1, 1
- Biosynthesis of siderophore group nonribosomal peptides: 1, 3
- Aminophosphonate metabolism: 1, 1
- CoA catabolism: 1, 1
- Lipoate metabolism: 1, 1
- Carbon fixation in photosynthetic organisms: 1, 1
- Steroid metabolism: 1, 1

Biomass reaction biomass446: 0.0030965 10-Formyltetrahydrofolate + 0.0030965 2-Demethylmenaquinone 8 + 0.0030965 5-Methyltetrahydrofolate + 0.0030965 acyl carrier protein + 0.025011 Peptidoglycan polymer (n subunits) + 0.0030965 Adenosylcobalamin + 0.42793 L-alanine + 0.0030965 S-Adenosyl-L-methionine + 0.2467 L-argininium(1+) + 0.20083 L-asparagine + 0.20083 L-aspartate(1-) + 40.1102 ATP + 0.0030965 calcium(2+) + 0.0030965 Chloride + 0.010648 cardiolipin (tetraoctadecanoyl, n-C18:0) + 0.010648 cardiolipin (14-methyl-hexadecanoyl, anteiso-C17) + 0.010648 cardiolipin (15-methyl-hexadecanoyl, iso-C17) + 0.0030965 Coenzyme A + 0.0030965 Co2+ + 0.025011 core oligosaccharide lipid A + 0.084104 CTP + 0.0030965 Cu2+ + 0.076146 L-cysteine + 0.012218 dATP + 0.019819 dCTP + 0.019819 dGTP + DNA replication + 0.012218 dTTP + 0.0030965 Flavin adenine dinucleotide oxidized + 0.0030965 Fe2+ + 0.0030965 Fe3+ + 0.21909 L-glutamine + 0.21909 L-glutamate(1-) + 0.50987 Glycine + 0.0030965 Reduced glutathione + 0.13541 GTP + 35.5403 Water + 0.079264 L-histidine + 0.2418 L-isoleucine + 0.0030965 potassium + 0.37539 L-leucine + 0.28544 L-lysinium(1+) + 0.1278 L-methionine + 0.0030965 magnesium + 0.0030965 Mn2+ + 0.0030965 Menaquinone 8 + 0.0030965 Nicotinamide adenine dinucleotide + 0.0030965 Nicotinamide adenine dinucleotide phosphate + 0.010648 phosphatidylethanolamine (dioctadecanoyl, n-C18:0) + 0.010648 Phosphatidylethanolamine (14-methyl-hexadecanoyl, anteiso-C17) + 0.010648 Phosphatidylethanolamine (15-methyl-hexadecanoyl, iso-C17) + 0.010648 Phosphatidylglycerol (dioctadecanoyl, n-C18:0) + 0.010648 Phosphatidylglycerol (14-methyl-hexadecanoyl, anteiso-C17) + 0.010648 Phosphatidylglycerol (15-methyl-hexadecanoyl, iso-C17) + 0.15452 L-phenylalanine + 0.0030965 Protoheme + 0.18435 L-proline + Protein biosynthesis + 0.0030965 Putrescine + 0.0030965 Pyridoxal 5-phosphate + 0.0030965 Ubiquinone-8 + 0.0030965 Riboflavin + RNA transcription + 0.17946 L-serine + 0.0030965 Siroheme + 0.0030965 sulfate + 0.0030965 Spermidine + 0.0030965 5,6,7,8-Tetrahydrofolate + 0.0030965 Thiamine diphosphate + 0.21107 L-threonine + 0.047202 L-tryptophan + 0.12068 L-tyrosine + 0.025011 Undecaprenyl diphosphate + 0.090832 UTP + 0.35223 L-valine + 0.0030965 Zinc => 0.025011 Peptidoglycan polymer (n-1 subunits) + 40 ADP + 0.0030965 apoprotein + Produced biomass + 0.0030965 Cobinamide + 0.0030965 5,6-Dimethylbenzimidazole + 40 proton + 39.9969 hydrogenphosphate + 0.48459 Diphosphate